One subsystem of EMBL GEMs Lachnospira multipara ATCC 19207, a genome-scale metabolic model of Lachnospira multipara ATCC 19207: 4 reactions and 5 genes.
The model file names no subsystems; reactions are grouped by the subsystem or pathway that their identifiers have in BiGG, VMH, KEGG or MetaCyc, so a group may be only a fragment of its pathway.

1. Carboxyspermidine dehydrogenase, EC 1.5.1.43
   L-Aspartate 4-semialdehyde + H+ + NADPH + Putrescine => H2O + NADP+ + Carboxyspermidine  (cytosol)
   Genes: WP_027432217.1

2. Carboxynorspermidine decarboxylase, EC 4.1.1.96
   H+ + Carboxyspermidine => CO2 + Spermidine  (cytosol)
   Genes: WP_027432218.1

3. Pyridoxal-5-phosphate synthase
   Glyceraldehyde 3-phosphate + L-Glutamine + Alpha-D-Ribose 5-phosphate => L-Glutamate + H+ + 3 H2O + Phosphate + Pyridoxal 5'-phosphate  (cytosol)
   Genes: WP_027430123.1 and WP_027430124.1

4. Ornithine transacetylase, EC 2.3.1.35
   N2-Acetyl-L-ornithine + L-Glutamate <=> N-Acetyl-L-glutamate + Ornithine  (cytosol)
   Genes: WP_034245774.1

Subsystem: Amino Acid Metabolism